A KEGG organism pathway
Organism: Vibrio coralliilyticus RE98 (Prokaryotes > Bacteria > other Gammaproteobacteria > Vibrio)
Derived from the reference map by orthology, which does not show that the pathway is active here.

## Reaction sequence 1
Step 1: Pyruvate => (S)-2-Acetolactate. (S)-2-Acetolactate + CO2 <=> 2 Pyruvate (R00226, EC 2.2.1.6). Catalysed by acetolactate synthase I/II/III large subunit: IX92_01655, IX92_15865, IX92_27325; acetolactate synthase I/III small subunit: ilvH (IX92_01660); acetolactate synthase II small subunit: IX92_15870.
Step 2: (S)-2-Acetolactate <=> 3-Hydroxy-3-methyl-2-oxobutanoic acid (R05071, EC 1.1.1.86). Catalysed by ketol-acid reductoisomerase: IX92_00400.
Step 3: 3-Hydroxy-3-methyl-2-oxobutanoic acid => (R)-2,3-Dihydroxy-3-methylbutanoate. (R)-2,3-Dihydroxy-3-methylbutanoate + NADP+ <=> 3-Hydroxy-3-methyl-2-oxobutanoic acid + NADPH + H+ (R04440, EC 1.1.1.86). Catalysed by ketol-acid reductoisomerase: IX92_00400.
  Alternative to steps 2-3: (S)-2-Acetolactate => (R)-2,3-Dihydroxy-3-methylbutanoate. (R)-2,3-Dihydroxy-3-methylbutanoate + NADP+ <=> (S)-2-Acetolactate + NADPH + H+ (R04439, EC 1.1.1.86). Catalysed by ketol-acid reductoisomerase: IX92_00400.
Step 4: (R)-2,3-Dihydroxy-3-methylbutanoate => 3-Methyl-2-oxobutanoic acid. (R)-2,3-Dihydroxy-3-methylbutanoate <=> 3-Methyl-2-oxobutanoic acid + H2O (R04441, EC 4.2.1.9). Catalysed by dihydroxy-acid dehydratase: IX92_15880.
Step 5: 3-Methyl-2-oxobutanoic acid <=> L-Valine. L-Valine + 2-Oxoglutarate <=> 3-Methyl-2-oxobutanoic acid + L-Glutamate (R01214, EC 2.6.1.42). Catalysed by branched-chain amino acid aminotransferase: IX92_15875.
Step 6: New starting compound: 2-Oxobutanoate => (S)-2-Aceto-2-hydroxybutanoate. Pyruvate + 2-Oxobutanoate <=> (S)-2-Aceto-2-hydroxybutanoate + CO2 (R08648, EC 2.2.1.6). Catalysed by acetolactate synthase I/II/III large subunit: IX92_01655, IX92_15865, IX92_27325; acetolactate synthase I/III small subunit: ilvH; acetolactate synthase II small subunit: IX92_15870.
Step 7: (S)-2-Aceto-2-hydroxybutanoate <=> (R)-3-Hydroxy-3-methyl-2-oxopentanoate (R05069, EC 1.1.1.86). Catalysed by ketol-acid reductoisomerase: IX92_00400.
Step 8: (R)-3-Hydroxy-3-methyl-2-oxopentanoate => (R)-2,3-Dihydroxy-3-methylpentanoate. (R)-2,3-Dihydroxy-3-methylpentanoate + NADP+ <=> (R)-3-Hydroxy-3-methyl-2-oxopentanoate + NADPH + H+ (R05068, EC 1.1.1.86). Catalysed by ketol-acid reductoisomerase: IX92_00400.
Step 9: (R)-2,3-Dihydroxy-3-methylpentanoate => (S)-3-Methyl-2-oxopentanoic acid. (R)-2,3-Dihydroxy-3-methylpentanoate <=> (S)-3-Methyl-2-oxopentanoic acid + H2O (R05070, EC 4.2.1.9). Catalysed by dihydroxy-acid dehydratase: IX92_15880.
Step 10: (S)-3-Methyl-2-oxopentanoic acid <=> L-Isoleucine. L-Isoleucine + 2-Oxoglutarate <=> (S)-3-Methyl-2-oxopentanoic acid + L-Glutamate (R02199, EC 2.6.1.42). Catalysed by branched-chain amino acid aminotransferase: IX92_15875.

## Reaction sequence 2
Step 1: Oxaloacetate + Acetyl-CoA => Citrate. Citrate + CoA <=> Acetyl-CoA + H2O + Oxaloacetate (R00351, EC 2.3.3.1, 2.3.3.5). Catalysed by citrate synthase: gltA (IX92_03195); 2-methylcitrate synthase: IX92_06665.
Step 2: Citrate => Isocitrate. Citrate <=> cis-Aconitate + H2O (R01325, EC 4.2.1.3). Catalysed by aconitate hydratase 2 / 2-methylisocitrate dehydratase: IX92_12785. Then: Isocitrate <=> cis-Aconitate + H2O (R01900, EC 4.2.1.3). Catalysed by aconitate hydratase 2 / 2-methylisocitrate dehydratase: IX92_12785. Alternatively: Citrate <=> Isocitrate (R01324, EC 4.2.1.3). Catalysed by aconitate hydratase 2 / 2-methylisocitrate dehydratase: IX92_12785.
Step 3: Isocitrate => 2-Oxoglutarate. Isocitrate + NADP+ <=> Oxalosuccinate + NADPH + H+ (R01899, EC 1.1.1.42). Catalysed by isocitrate dehydrogenase: IX92_09985. Then: Oxalosuccinate <=> 2-Oxoglutarate + CO2 (R00268, EC 1.1.1.42). Catalysed by isocitrate dehydrogenase: IX92_09985. Alternatively: Isocitrate + NADP+ <=> 2-Oxoglutarate + CO2 + NADPH + H+ (R00267, EC 1.1.1.42). Catalysed by isocitrate dehydrogenase: IX92_09985.

## Reaction sequence 3
Step 1: L-Glutamate => N-Acetyl-L-glutamate. Acetyl-CoA + L-Glutamate <=> CoA + N-Acetyl-L-glutamate (R00259, EC 2.3.1.1). Catalysed by argininosuccinate lyase / amino-acid N-acetyltransferase: IX92_14205; amino-acid N-acetyltransferase: IX92_02715; N-acetylglutamate synthase: IX92_17125.
Step 2: N-Acetyl-L-glutamate => N-Acetyl-L-glutamate 5-phosphate. ATP + N-Acetyl-L-glutamate <=> ADP + N-Acetyl-L-glutamate 5-phosphate (R02649, EC 2.7.2.8). Catalysed by acetylglutamate kinase: IX92_14215.
Step 3: N-Acetyl-L-glutamate 5-phosphate => N-Acetyl-L-glutamate 5-semialdehyde. N-Acetyl-L-glutamate 5-semialdehyde + Orthophosphate + NADP+ <=> N-Acetyl-L-glutamate 5-phosphate + NADPH + H+ (R03443, EC 1.2.1.38). Catalysed by N-acetyl-gamma-glutamyl-phosphate reductase: IX92_14220.
Step 4: N-Acetyl-L-glutamate 5-semialdehyde => N-Acetylornithine. N-Acetylornithine + 2-Oxoglutarate <=> N-Acetyl-L-glutamate 5-semialdehyde + L-Glutamate (R02283, EC 2.6.1.11). Catalysed by acetylornithine/N-succinyldiaminopimelate aminotransferase: IX92_14780.
Step 5: N-Acetylornithine => L-Ornithine. N-Acetylornithine + H2O <=> Acetate + L-Ornithine (R00669, EC 3.5.1.16). Catalysed by acetylornithine deacetylase: IX92_14225.

## Reaction sequence 4
Step 1: 3-Methyl-2-oxobutanoic acid + Acetyl-CoA => alpha-Isopropylmalate. alpha-Isopropylmalate + CoA <=> Acetyl-CoA + 3-Methyl-2-oxobutanoic acid + H2O (R01213, EC 2.3.3.13). Catalysed by 2-isopropylmalate synthase: IX92_01625.
Step 2: alpha-Isopropylmalate => (2R,3S)-3-Isopropylmalate. alpha-Isopropylmalate <=> 2-Isopropylmaleate + H2O (R03968, EC 4.2.1.33). Catalysed by 3-isopropylmalate/(R)-2-methylmalate dehydratase large subunit: IX92_01615; 3-isopropylmalate/(R)-2-methylmalate dehydratase small subunit: leuD (IX92_01610). Then: (2R,3S)-3-Isopropylmalate <=> 2-Isopropylmaleate + H2O (R04001, EC 4.2.1.33). Catalysed by 3-isopropylmalate/(R)-2-methylmalate dehydratase large subunit: IX92_01615; 3-isopropylmalate/(R)-2-methylmalate dehydratase small subunit: leuD.
Step 3: (2R,3S)-3-Isopropylmalate => 4-Methyl-2-oxopentanoate. (2R,3S)-3-Isopropylmalate + NAD+ <=> (2S)-2-Isopropyl-3-oxosuccinate + NADH + H+ (R04426, EC 1.1.1.85). Catalysed by 3-isopropylmalate dehydrogenase: IX92_01620. Then: 4-Methyl-2-oxopentanoate + CO2 <=> (2S)-2-Isopropyl-3-oxosuccinate (R01652). Non-enzymatic.

## Reaction sequence 5 (genes listed for only part of it)
Step 1: L-Aspartate => 4-Phospho-L-aspartate. ATP + L-Aspartate <=> ADP + 4-Phospho-L-aspartate (R00480, EC 2.7.2.4). Catalysed by aspartate kinase: IX92_01285, IX92_13570, IX92_28075.
Step 2: 4-Phospho-L-aspartate => L-Aspartate 4-semialdehyde. L-Aspartate 4-semialdehyde + Orthophosphate + NADP+ <=> 4-Phospho-L-aspartate + NADPH + H+ (R02291, EC 1.2.1.11). Catalysed by aspartate-semialdehyde dehydrogenase: IX92_03635, IX92_10310.
Step 3: L-Aspartate 4-semialdehyde => L-2,4-Diaminobutanoate. L-Glutamate + L-Aspartate 4-semialdehyde <=> 2-Oxoglutarate + L-2,4-Diaminobutanoate (R06977, EC 2.6.1.76). Catalysed by diaminobutyrate-2-oxoglutarate transaminase: IX92_08265, IX92_28070.
Step 4: L-2,4-Diaminobutanoate => N(gamma)-Acetyldiaminobutyrate. Reaction R06978. No gene is listed for this step.
Step 5: N(gamma)-Acetyldiaminobutyrate => Ectoine. N(gamma)-Acetyldiaminobutyrate <=> H2O + Ectoine (R06979, EC 4.2.1.108). Catalysed by L-ectoine synthase: IX92_17090.

## Reaction sequence 6 (genes listed for only part of it)
Step 1: Pyruvate => (R)-2-Methylmalate. Reaction R07399. No gene is listed for this step.
Step 2: (R)-2-Methylmalate => 2-Methylmaleate. (R)-2-Methylmalate <=> 2-Methylmaleate + H2O (R03896, EC 4.2.1.35). Catalysed by 3-isopropylmalate/(R)-2-methylmalate dehydratase large subunit: IX92_01615; 3-isopropylmalate/(R)-2-methylmalate dehydratase small subunit: leuD.
Step 3: 2-Methylmaleate => D-erythro-3-Methylmalate. 2-Methylmaleate + H2O <=> D-erythro-3-Methylmalate (R03898, EC 4.2.1.35). Catalysed by 3-isopropylmalate/(R)-2-methylmalate dehydratase large subunit: IX92_01615; 3-isopropylmalate/(R)-2-methylmalate dehydratase small subunit: leuD.
Step 4: D-erythro-3-Methylmalate => 2-Oxobutanoate. 2-Oxobutanoate + CO2 + NADH + H+ <=> D-erythro-3-Methylmalate + NAD+ (R00994, EC 1.1.1.85). Catalysed by 3-isopropylmalate dehydrogenase: IX92_01620.

## Further reactions
  2-Oxoglutarate <=> L-Glutamate. L-Alanine + 2-Oxoglutarate <=> Pyruvate + L-Glutamate (R00258, EC 2.6.1.2). Catalysed by alanine-synthesizing transaminase: IX92_04400.
  Links 2-Oxoglutarate + L-Phenylalanine and L-Glutamate + Phenylpyruvate. L-Phenylalanine + 2-Oxoglutarate <=> Phenylpyruvate + L-Glutamate (R00694, EC 2.6.1.1). Catalysed by aspartate aminotransferase: IX92_19790.
  Links 2-Oxoglutarate + L-Tyrosine and L-Glutamate + 3-(4-Hydroxyphenyl)pyruvate. L-Tyrosine + 2-Oxoglutarate <=> 3-(4-Hydroxyphenyl)pyruvate + L-Glutamate (R00734, EC 2.6.1.1). Catalysed by aspartate aminotransferase: IX92_19790.
  2-Oxoglutarate => Succinyl-CoA. 2-Oxoglutarate + CoA + NAD+ <=> Succinyl-CoA + CO2 + NADH + H+ (R08549, EC 1.2.1.105). Catalysed by 2-oxoglutarate dehydrogenase E1 component: IX92_03220; dihydrolipoyl dehydrogenase: IX92_12870, IX92_14195; 2-oxoglutarate dehydrogenase E2 component (dihydrolipoamide succinyltransferase): IX92_03225.
  2-Oxoadipate => Glutaryl-CoA. 2-Oxoadipate + CoA + NAD+ <=> Glutaryl-CoA + CO2 + NADH + H+ (R01933, EC 1.2.1.-). Catalysed by dihydrolipoyl dehydrogenase: IX92_12870, IX92_14195; 2-oxoglutarate dehydrogenase E2 component (dihydrolipoamide succinyltransferase): IX92_03225.
  Pyruvate => Acetyl-CoA. Pyruvate + CoA + NAD+ <=> Acetyl-CoA + CO2 + NADH + H+ (R00209, EC 1.2.1.104). Catalysed by pyruvate dehydrogenase E1 component: aceE (IX92_12880); dihydrolipoyl dehydrogenase: IX92_12870, IX92_14195; pyruvate dehydrogenase E2 component (dihydrolipoyllysine-residue acetyltransferase): aceF (IX92_12875).
  (S)-2-Acetolactate => (R)-Acetoin. (S)-2-Acetolactate <=> (R)-Acetoin + CO2 (R02948, EC 4.1.1.5). Catalysed by acetolactate decarboxylase: IX92_27320.
  3-Methyl-2-oxobutanoic acid => 2-Methylpropanoyl-CoA. 3-Methyl-2-oxobutanoic acid + CoA + NAD+ <=> 2-Methylpropanoyl-CoA + CO2 + NADH + H+ (R01210, EC 1.2.1.25). Catalysed by 2-oxoisovalerate dehydrogenase E1 component subunit alpha: IX92_21150; 2-oxoisovalerate dehydrogenase E1 component subunit beta: IX92_21155; dihydrolipoyl dehydrogenase: IX92_12870, IX92_14195; 2-oxoisovalerate dehydrogenase E2 component (dihydrolipoyl transacylase): IX92_21160.
  2-Oxobutanoate <=> (S)-2-Aminobutanoate. (S)-2-Aminobutanoate + 2-Oxoglutarate <=> 2-Oxobutanoate + L-Glutamate (R10991, EC 2.6.1.42). Catalysed by branched-chain amino acid aminotransferase: IX92_15875.
  (S)-3-Methyl-2-oxopentanoic acid => (S)-2-Methylbutanoyl-CoA. (S)-3-Methyl-2-oxopentanoic acid + CoA + NAD+ <=> (S)-2-Methylbutanoyl-CoA + CO2 + NADH + H+ (R03171, EC 1.2.1.25). Catalysed by 2-oxoisovalerate dehydrogenase E1 component subunit alpha: IX92_21150; 2-oxoisovalerate dehydrogenase E1 component subunit beta: IX92_21155; dihydrolipoyl dehydrogenase: IX92_12870, IX92_14195; 2-oxoisovalerate dehydrogenase E2 component (dihydrolipoyl transacylase): IX92_21160.
  Oxaloacetate <=> L-Aspartate. L-Aspartate + 2-Oxoglutarate <=> Oxaloacetate + L-Glutamate (R00355, EC 2.6.1.1). Catalysed by aspartate aminotransferase: IX92_19790.
  alpha-Isopropylmalate => (2R,3S)-3-Isopropylmalate. (2R,3S)-3-Isopropylmalate <=> alpha-Isopropylmalate (R10170, EC 4.2.1.33). Catalysed by 3-isopropylmalate/(R)-2-methylmalate dehydratase large subunit: IX92_01615; 3-isopropylmalate/(R)-2-methylmalate dehydratase small subunit: leuD.
  (2R,3S)-3-Isopropylmalate => 4-Methyl-2-oxopentanoate. (2R,3S)-3-Isopropylmalate + NAD+ <=> 4-Methyl-2-oxopentanoate + CO2 + NADH + H+ (R10052, EC 1.1.1.85). Catalysed by 3-isopropylmalate dehydrogenase: IX92_01620.
  4-Methyl-2-oxopentanoate <=> L-Leucine. L-Leucine + 2-Oxoglutarate <=> 4-Methyl-2-oxopentanoate + L-Glutamate (R01090, EC 2.6.1.42). Catalysed by branched-chain amino acid aminotransferase: IX92_15875.
  4-Methyl-2-oxopentanoate => 3-Methylbutanoyl-CoA. 4-Methyl-2-oxopentanoate + CoA + NAD+ <=> 3-Methylbutanoyl-CoA + CO2 + NADH + H+ (R01651, EC 1.2.1.25). Catalysed by 2-oxoisovalerate dehydrogenase E1 component subunit alpha: IX92_21150; 2-oxoisovalerate dehydrogenase E1 component subunit beta: IX92_21155; dihydrolipoyl dehydrogenase: IX92_12870, IX92_14195; 2-oxoisovalerate dehydrogenase E2 component (dihydrolipoyl transacylase): IX92_21160.
  L-Alanine <=> Pyruvate. L-Alanine + Glyoxylate <=> Pyruvate + Glycine (R00369, EC 2.6.1.44). Catalysed by alanine-glyoxylate transaminase / serine-glyoxylate transaminase / serine-pyruvate transaminase: IX92_13565.
  2-(2'-Methylthio)ethylmalic acid <=> 3-(2'-Methylthio)ethylmalic acid (R08620, EC 4.2.1.170). Catalysed by 3-isopropylmalate/(R)-2-methylmalate dehydratase large subunit: IX92_01615.
  Links 2-Oxo-5-methylthiopentanoic acid and Homomethionine. 2-Oxo-5-methylthiopentanoic acid + L-Amino acid <=> Homomethionine + 2-Oxo acid (R08622, EC 2.6.1.-). Catalysed by branched-chain amino acid aminotransferase: IX92_15875.
  2-(3'-Methylthio)propylmalic acid <=> 3-(3'-Methylthio)propylmalic acid (R08624, EC 4.2.1.170). Catalysed by 3-isopropylmalate/(R)-2-methylmalate dehydratase large subunit: IX92_01615.
  Links 2-Oxo-6-methylthiohexanoic acid and Dihomomethionine. 2-Oxo-6-methylthiohexanoic acid + L-Amino acid <=> Dihomomethionine + 2-Oxo acid (R08626, EC 2.6.1.-). Catalysed by branched-chain amino acid aminotransferase: IX92_15875.
  2-(4'-Methylthio)butylmalic acid <=> 3-(4'-Methylthio)butylmalic acid (R08628, EC 4.2.1.170). Catalysed by 3-isopropylmalate/(R)-2-methylmalate dehydratase large subunit: IX92_01615.
  2-(5'-Methylthio)pentylmalic acid <=> 3-(5'-Methylthio)pentylmalic acid (R08634, EC 4.2.1.170). Catalysed by 3-isopropylmalate/(R)-2-methylmalate dehydratase large subunit: IX92_01615.
  2-(6'-Methylthio)hexylmalic acid <=> 3-(6'-Methylthio)hexylmalic acid (R08641, EC 4.2.1.170). Catalysed by 3-isopropylmalate/(R)-2-methylmalate dehydratase large subunit: IX92_01615.
  2-(7'-Methylthio)heptylmalic acid <=> 3-(7'-Methylthio)heptylmalic acid (R08645, EC 4.2.1.170). Catalysed by 3-isopropylmalate/(R)-2-methylmalate dehydratase large subunit: IX92_01615.

The pathway described above: 2-Oxocarboxylic acid metabolism - Vibrio coralliilyticus RE98
KEGG pathway vcy01210
Class: Pathway map

## Modules complete in this genome
  Valine/isoleucine biosynthesis, pyruvate => valine / 2-oxobutanoate => isoleucine (M00019)
  Ornithine biosynthesis, glutamate => ornithine (M00028)
  Citrate cycle, first carbon oxidation, oxaloacetate => 2-oxoglutarate (M00010)
  Citrate cycle, second carbon oxidation, 2-oxoglutarate => oxaloacetate (M00011)
  Leucine biosynthesis, 2-oxoisovalerate => 2-oxoisocaproate (M00432)
  Pyruvate oxidation, pyruvate => acetyl-CoA (M00307)
